Arginine and proline metabolism in an organism or community that the file does not name
Subsystem of 946 (emmaatlls/git_repository_emma), a genome-scale metabolic model of an organism or community that the file does not name. It holds 46 reactions and 54 genes.
The model file names no subsystems; reactions are grouped by the subsystem or pathway that their identifiers have in BiGG, VMH, KEGG or MetaCyc, so a group may be only a fragment of its pathway.

reaction | equation | compartment | EC | gene rule | PMID
Acetylornithine deacetylase | N2-Acetyl-L-ornithine + H2O -> Acetate + Ornithine | cytosol | 3.5.1.14, 3.5.1.16 | DJGOON_00375 or DJGOON_02138 or DJGOON_02140 or DJGOON_03264 or DJGOON_03929 or DJGOON_04625 or DJGOON_06035 | -
Ornithine carbamoyltransferase | Carbamoyl phosphate + Ornithine <-> L-Citrulline + H+ + Phosphate | cytosol | 2.1.3.3 | DJGOON_00300 or DJGOON_00337 or DJGOON_03153 or (DJGOON_00337 and DJGOON_03153) | -
Argininosuccinate synthase | L-Aspartate + ATP + L-Citrulline -> AMP + N(omega)-(L-Arginino)succinate + H+ + Diphosphate | cytosol | 6.3.4.5 | DJGOON_05566 | -
Argininosuccinate lyase | N(omega)-(L-Arginino)succinate <-> L-Arginine + Fumarate | cytosol | 4.3.2.1 | DJGOON_03063 or DJGOON_05566 | -
Arginine racemase | L-Arginine <-> D-Arginine | cytosol | - | - | -
L Arginine pyruvate transaminase | L-Arginine + Pyruvate <-> 2-Oxoarginine + L-Alanine | cytosol | 2.6.1.84 | DJGOON_05312 | -
Oxoarginine decarboxylase | 2-Oxoarginine + H+ -> CO2 + 4-Guanidinobutanal | cytosol | 4.1.1.75 | - | -
4 Guanidinobutanoate | 4-Guanidinobutanal + H2O + NAD+ -> 4 Guanidinobutanoate + 2 H+ + NADH | cytosol | 1.2.1.54 | DJGOON_00802 | -
4-Guanidinobutanoate amidinohydrolase | 4 Guanidinobutanoate + H2O -> 4-Aminobutanoate + Urea | cytosol | 3.5.3.7 | DJGOON_06461 | -
4-aminobutyrate transaminase | 4-Aminobutanoate + 2-Oxoglutarate -> L-Glutamate + Succinic semialdehyde | cytosol | 2.6.1.19 | DJGOON_03154 or DJGOON_06456 | -
N-acetylglutamate synthase | Acetyl-CoA + L-Glutamate -> N-Acetyl-L-glutamate + CoA + H+ | cytosol | 2.3.1.1 | DJGOON_03050 or DJGOON_04426 or DJGOON_06035 | -
Acetylglutamate kinase | N-Acetyl-L-glutamate + ATP -> N-Acetyl-L-glutamyl 5-phosphate + ADP | cytosol | 2.7.2.8 | DJGOON_02485 | -
N-acetyl-g-glutamyl-phosphate reductase | N-Acetyl-L-glutamate 5-semialdehyde + NADP+ + Phosphate <-> N-Acetyl-L-glutamyl 5-phosphate + H+ + NADPH | cytosol | 1.2.1.38 | DJGOON_01682 | -
Acetylornithine transaminase | N2-Acetyl-L-ornithine + 2-Oxoglutarate <-> N-Acetyl-L-glutamate 5-semialdehyde + L-Glutamate | cytosol | 2.6.1.11 | DJGOON_03154 or DJGOON_06456 | -
N-acetylornithine deacetylase | N-Acetyl-L-glutamate 5-semialdehyde + H2O -> Acetate + L-Glutamate 5-semialdehyde | cytosol | - | DJGOON_02138 | -
L-glutamate 5-semialdehyde dehydratase (spontaneous) | L-Glutamate 5-semialdehyde -> 1-Pyrroline-5-carboxylate + H2O + H+ | cytosol | - | none (spontaneous) | -
1-pyrroline-5-carboxylate dehydrogenase | 1-Pyrroline-5-carboxylate + 2 H2O + NAD+ -> L-Glutamate + H+ + NADH | cytosol | 1.2.1.88, 1.5.1.12 | DJGOON_01296 | -
Glutamate 5-kinase | ATP + L-Glutamate -> ADP + L-Glutamate 5-phosphate | cytosol | 2.7.2.11 | DJGOON_06018 | -
Glutamate-5-semialdehyde dehydrogenase | L-Glutamate 5-phosphate + H+ + NADPH -> L-Glutamate 5-semialdehyde + NADP+ + Phosphate | cytosol | 1.2.1.41 | DJGOON_02232 | -
Ornithine transaminase | 2-Oxoglutarate + Ornithine <-> L-Glutamate 5-semialdehyde + L-Glutamate | cytosol | 2.6.1.13 | DJGOON_03154 | -
2-keto-4-methylthiobutyrate transamination | 2-keto-4-methylthiobutyrate + L-Glutamate -> 2-Oxoglutarate + L-Methionine | cytosol | 2.6.1.5, 2.6.1.57 | DJGOON_03965 | -
L erythro 4 Hydroxyglutamate2 oxoglutarate aminotransferase | 2-Oxoglutarate + L erythro 4 Hydroxyglutamate -> 4 Hydroxy 2 oxoglutarate + L-Glutamate | cytosol | 2.6.1.23 | DJGOON_00560 or DJGOON_05312 | -
Putrescine Transaminase | 2-Oxoglutarate + Putrescine -> 4-Aminobutanal + L-Glutamate | cytosol | 2.6.1.29, 2.6.1.82 | DJGOON_00386 | -
Aminobutyraldehyde dehydrogenase | 4-Aminobutanal + H2O + NAD+ -> 4-Aminobutanoate + 2 H+ + NADH | cytosol | 1.2.1.-, 1.2.1.19, 1.2.1.3 | DJGOON_00453 or DJGOON_00728 or DJGOON_00802 or DJGOON_03918 or DJGOON_04866 | -
Pyrroline-5-carboxylate reductase | 1-Pyrroline-5-carboxylate + 2 H+ + NADPH -> NADP+ + L-Proline | cytosol | 1.5.1.2 | DJGOON_01551 | -
Ornithine cyclodeaminase | Ornithine <-> Ammonium + L-Proline | cytosol | 4.3.1.12 | DJGOON_01199 or DJGOON_01230 or DJGOON_06454 | -
Proline dehydrogenase | FAD + L-Proline -> 1-Pyrroline-5-carboxylate + FADH2 + H+ | cytosol | 1.5.-.-, 1.5.99.8 | DJGOON_01296 | -
Pyrroline-5-carboxylate reductase(nadh) | 1-Pyrroline-5-carboxylate + 2 H+ + NADH -> NAD+ + L-Proline | cytosol | 1.5.1.2, 1.5.99.8 | DJGOON_01551 | -
Proline dehydrogenase (q8) | L-Proline + Ubiquinone-8 -> 1-Pyrroline-5-carboxylate + H+ + Ubiquinol-8 | cytosol | - | DJGOON_01296 | -
PROR | L-Proline <-> D-Proline + H+ | cytosol | - | DJGOON_00862 or DJGOON_01709 | -
Succinate-semialdehyde dehydrogenase (NAD) | H2O + NAD+ + Succinic semialdehyde -> 2 H+ + NADH + Succinate | cytosol | 1.2.1.16, 1.2.1.24 | DJGOON_00098 or DJGOON_01003 or DJGOON_01228 or DJGOON_05126 or DJGOON_05624 or DJGOON_06462 | -
Succinate-semialdehyde dehydrogenase (NADP) | H2O + NADP+ + Succinic semialdehyde -> 2 H+ + NADPH + Succinate | cytosol | 1.2.1.16, 1.2.1.79 | DJGOON_00098 or DJGOON_01003 or DJGOON_01228 or DJGOON_03918 or DJGOON_05624 or DJGOON_05712 or DJGOON_06462 | -
Ornithine carbamoyltransferase  catabolic | L-Citrulline + H+ + Phosphate -> Carbamoyl phosphate + Ornithine | cytosol | - | DJGOON_00337 | -
Adenosylmethionine decarboxylase | S-Adenosyl-L-methionine + H+ -> S-Adenosylmethioninamine + CO2 | cytosol | 4.1.1.50 | DJGOON_01749 | -
Spermidine synthase | S-Adenosylmethioninamine + Putrescine -> 5-Methylthioadenosine + H+ + Spermidine | cytosol | 2.5.1.16 | DJGOON_01755 | -
Methylthioadenosine nucleosidase | 5-Methylthioadenosine + H2O -> 5-Methylthio-D-ribose + Adenine | cytosol | 3.2.2.16, 3.2.2.9 | DJGOON_02207 or DJGOON_04379 | -
5-methylthioribose kinase | 5-Methylthio-D-ribose + ATP -> 5-Methylthio-5-deoxy-D-ribose 1-phosphate + ADP + H+ | cytosol | 2.7.1.100 | - | -
5-methylthioribose-1-phosphate isomerase | 5-Methylthio-5-deoxy-D-ribose 1-phosphate <-> 5-Methylthio-5-deoxy-D-ribulose 1-phosphate | cytosol | 5.3.1.23 | - | -
Agmatinase | Agmatine + H2O -> Putrescine + Urea | cytosol | 3.5.3.11 | DJGOON_01289 | -
Aminopeptidase (pro-gly) | H2O + L-Prolinylglycine -> Glycine + L-Proline | cytosol | - | DJGOON_04434 or DJGOON_05594 | -
Carbamoyl-phosphate synthase (glutamine-hydrolysing) | 2 ATP + L-Glutamine + H2O + Bicarbonate -> 2 ADP + Carbamoyl phosphate + L-Glutamate + 2 H+ + Phosphate | cytosol | 6.3.5.5 | DJGOON_00251 or DJGOON_04335 or DJGOON_04337 or (DJGOON_04335 and DJGOON_04337) | -
Trans-4-Hydroxy-L-proline:NAD+ 5-oxidoreductase Arginine and proline metabolism EC:1.5.1.2 | Trans 4 Hydroxy L proline + NAD+ <-> L 1 Pyrroline 3 hydroxy 5 carboxylate + 2 H+ + NADH | cytosol | 1.5.1.12, 1.5.1.2 | - | -
L-1-pyrroline-3-hydroxy-5-carboxylate dehydrogenase | L 1 Pyrroline 3 hydroxy 5 carboxylate + 2 H2O + NAD+ -> L erythro 4 Hydroxyglutamate + H+ + NADH | cytosol | 1.2.1.88, 1.5.1.12 | DJGOON_01296 | -
PY5CCR | L 1 Pyrroline 3 hydroxy 5 carboxylate + NADH + 2 H+ -> Trans 4 Hydroxy L proline + NAD+ | cytosol | - | DJGOON_01551 | -
PY5CCR2 | L 1 Pyrroline 3 hydroxy 5 carboxylate + NADPH + 2 H+ -> Trans 4 Hydroxy L proline + NADP+ | cytosol | - | DJGOON_01551 | -
PY5CDHE | L 1 Pyrroline 3 hydroxy 5 carboxylate + 2 H2O + NADP+ -> L erythro 4 Hydroxyglutamate + H+ + NADPH | cytosol | - | DJGOON_01296 | -